One subsystem of SRR9220351.asm1 (Gibbons-Lab/2021_microbiome_course_data), a genome-scale metabolic model of an organism or community that the file does not name: 28 reactions and 13 genes.
The model file names no subsystems; reactions are grouped by the subsystem or pathway that their identifiers have in BiGG, VMH, KEGG or MetaCyc, so a group may be only a fragment of its pathway.

- D-Alanyl-D-alanine + H2O -> 2 D-Alanine in the cytosol. D-alanine-D-alanine dipeptidase (EC 3.4.13.22), encoded by k141_124_11 or k141_9_35.
- L-alanine-L-glutamate + H2O -> L-Alanine + L-Glutamate in the cytosol. L-alanyl-gamma-L-glutamate peptidase (EC 3.4.13.18), no gene assigned.
- H2O + Two disacharide linked murein units, pentapeptide crosslinked tetrapeptide (A2pm->D-ala) (middle of chain) -> Two linked disacharide pentapeptide and tetrapeptide murein units (uncrosslinked, middle of chain) in the periplasm. Murein D,D-endopeptidase (murein5px4p) (periplasm), encoded by k141_9_35.
- H2O + Three disacharide linked murein units (tetrapeptide crosslinked tetrapeptide (A2pm->D-ala) & tetrapeptide corsslinked tetrapeptide (A2pm->D-ala)) (middle of chain) -> Three disacharide linked murein units (tetrapeptide crosslinked tetrapeptide (A2pm->D-ala), one uncrosslinked tetrapaptide) (middle of chain) in the periplasm. Murein D,D-endopeptidase (murein4px4px4p) (periplasm), encoded by k141_9_35.
- Three disacharide linked murein units (tetrapeptide crosslinked tetrapeptide (A2pm->D-ala), one uncrosslinked tetrapaptide) (middle of chain) -> N-Acetyl-D-glucosamine(anhydrous)N-Acetylmuramyl-tetrapeptide + Two disacharide linked murein units, tetrapeptide corsslinked tetrapeptide (A2pm->D-ala) (middle of chain) in the periplasm. Murein lytic transglycosylase (murein4px4p4p) (periplasm), encoded by k141_54_1.
- N-Acetyl-D-glucosamine(anhydrous)N-Acetylmuramyl-tetrapeptide + H2O -> L-alanine-D-glutamate-meso-2,6-diaminoheptanedioate-D-alanine + N-Acetyl-D-glucosamine(anhydrous)N-Acetylmuramic acid in the periplasm. N-Acetyl-D-glucosamine(anhydrous)N-Acetylmuramyl-tetrapeptide amidase (periplasm), encoded by k141_106_53.
- L-alanine-D-glutamate-meso-2,6-diaminoheptanedioate-D-alanine [periplasm] + ATP [cytosol] + H2O [cytosol] -> L-alanine-D-glutamate-meso-2,6-diaminoheptanedioate-D-alanine [cytosol] + ADP [cytosol] + H+ [cytosol] + Phosphate [cytosol]. Tetrapeptide (LalaDgluMdapDala) transport via ABC system (periplasm), encoded by (k141_207_33 and k141_207_34 and k141_207_35 and k141_207_36) or (k141_207_31 and k141_207_33 and k141_207_34 and k141_207_35 and k141_207_36).
- L-alanine-D-glutamate-meso-2,6-diaminoheptanedioate-D-alanine + ATP + UDP-N-acetylmuramate -> ADP + H+ + Phosphate + UDP-N-acetylmuramoyl-L-alanyl-D-gamma-glutamyl-meso-2,6-diaminopimelate-D-alanine in the cytosol. UDP-N-acetylmuramate:L-alanyl-gamma-D-glutamyl-meso-diaminopimelate-D-alanine ligase, encoded by k141_108_42.
- H2O + UDP-N-acetylmuramoyl-L-alanyl-D-gamma-glutamyl-meso-2,6-diaminopimelate-D-alanine -> D-Alanine + UDP-N-acetylmuramoyl-L-alanyl-D-gamma-glutamyl-meso-2,6-diaminopimelate in the cytosol. UDP-N-acetylmuramoyl-L-alanyl-D-gamma-glutamyl-meso-2,6-diaminopimelate-D-alanine L,D-carboxypeptidase, no gene assigned.
- N-Acetyl-D-glucosamine(anhydrous)N-Acetylmuramyl-tetrapeptide [periplasm] + H+ [periplasm] -> N-Acetyl-D-glucosamine(anhydrous)N-Acetylmuramyl-tetrapeptide [cytosol] + H+ [cytosol]. GlcNAc-anhMurNAc tetrapeptide transport in via proton symport (periplasm), no gene assigned.
- N-Acetyl-D-glucosamine(anhydrous)N-Acetylmuramyl-tetrapeptide + H2O -> L-alanine-D-glutamate-meso-2,6-diaminoheptanedioate-D-alanine + N-Acetyl-D-glucosamine(anhydrous)N-Acetylmuramic acid in the cytosol. N-Acetyl-D-glucosamine(anhydrous)N-Acetylmuramyl-tetrapeptide amidase, encoded by k141_106_53.
- N-Acetyl-D-glucosamine(anhydrous)N-Acetylmuramic acid + H2O -> N-Acetyl-D-glucosamine + 1,6-anhydrous-N-Acetylmuramate in the cytosol. N-Acetyl-D-glucosamine(anhydrous)N-Acetylmuramyl beta -1,4-N-acetylglucosaminidase, no gene assigned.
- N-Acetyl-D-glucosamine + ATP -> N-Acetyl-D-glucosamine 6-phosphate + ADP + H+ in the cytosol. N-acetylglucosamine kinase (EC 2.7.1.59), encoded by k141_52_6.
- 1,6-anhydrous-N-Acetylmuramate + ATP + H2O -> N-acetylmuramate 6-phosphate + ADP + H+ in the cytosol. 1,6-anhydrous-N-Acetylmuramate kinase, no gene assigned.
- N-Acetyl-D-glucosamine(anhydrous)N-Acetylmuramyl-tetrapeptide + H2O -> N-Acetyl-D-glucosamine + 1,6-anhydrous-N-Acetylmuramyl-tetrapeptide in the cytosol. N-Acetyl-D-glucosamine(anhydrous)N-Acetylmuramyl-tetrapeptide beta -1,4-N-acetylglucosaminidase, no gene assigned.
- 1,6-anhydrous-N-Acetylmuramyl-tetrapeptide + H2O -> L-alanine-D-glutamate-meso-2,6-diaminoheptanedioate-D-alanine + 1,6-anhydrous-N-Acetylmuramate in the cytosol. Anhydrous-N-Acetylmuramyl-tetrapeptide amidase, encoded by k141_106_53.
- H2O + Two disacharide linked murein units, tetrapeptide corsslinked tetrapeptide (A2pm->D-ala) (middle of chain) -> Two linked disacharide tetrapeptide murein units (uncrosslinked, middle of chain) in the periplasm. Murein D,D-endopeptidase (murein4px4p) (periplasm), encoded by k141_9_35.
- Two linked disacharide tetrapeptide murein units (uncrosslinked, middle of chain) -> 2 N-Acetyl-D-glucosamine(anhydrous)N-Acetylmuramyl-tetrapeptide in the periplasm. Murein lytic transglycosylase (murein4p4p) (periplasm), encoded by k141_54_1.
- H2O + Two disacharide linked murein units, pentapeptide corsslinked tripeptide (A2pm->A2pm) (middle of chain) -> Two linked disacharide pentapeptide and tripeptide murein units (uncrosslinked, middle of chain) in the periplasm. Murein L,D-endopeptidase (murein5px3p) (periplasm), encoded by k141_197_55 or k141_93_23.
- Two linked disacharide tetrapeptide and tripeptide murein units (uncrosslinked, middle of chain) -> N-Acetyl-D-glucosamine(anhydrous)N-Acetylmuramyl-tripeptide + N-Acetyl-D-glucosamine(anhydrous)N-Acetylmuramyl-tetrapeptide in the periplasm. Murein lytic transglycosylase (murein4p3p) (periplasm), encoded by k141_54_1.
- N-Acetyl-D-glucosamine(anhydrous)N-Acetylmuramyl-tripeptide + H2O -> L-alanine-D-glutamate-meso-2,6-diaminoheptanedioate + N-Acetyl-D-glucosamine(anhydrous)N-Acetylmuramic acid in the periplasm. N-Acetyl-D-glucosamine(anhydrous)N-Acetylmuramyl-tripeptide amidase (periplasm), encoded by k141_106_53.
- L-alanine-D-glutamate-meso-2,6-diaminoheptanedioate [periplasm] + ATP [cytosol] + H2O [cytosol] -> L-alanine-D-glutamate-meso-2,6-diaminoheptanedioate [cytosol] + ADP [cytosol] + H+ [cytosol] + Phosphate [cytosol]. Tripeptide (LalaDgluMdap) transport via ABC system (periplasm), encoded by k141_207_31 and k141_207_33 and k141_207_34 and k141_207_35 and k141_207_36.
- L-alanine-D-glutamate-meso-2,6-diaminoheptanedioate + ATP + UDP-N-acetylmuramate -> ADP + H+ + Phosphate + UDP-N-acetylmuramoyl-L-alanyl-D-gamma-glutamyl-meso-2,6-diaminopimelate in the cytosol. UDP-N-acetylmuramate:L-alanyl-gamma-D-glutamyl-meso-diaminopimelate ligase, encoded by k141_108_42.
- N-Acetyl-D-glucosamine(anhydrous)N-Acetylmuramyl-tripeptide [periplasm] + H+ [periplasm] -> N-Acetyl-D-glucosamine(anhydrous)N-Acetylmuramyl-tripeptide [cytosol] + H+ [cytosol]. GlcNAc-anhMurNAc tripeptide transport in via proton symport (periplasm), no gene assigned.
- N-Acetyl-D-glucosamine(anhydrous)N-Acetylmuramyl-tripeptide + H2O -> L-alanine-D-glutamate-meso-2,6-diaminoheptanedioate + N-Acetyl-D-glucosamine(anhydrous)N-Acetylmuramic acid in the cytosol. N-Acetyl-D-glucosamine(anhydrous)N-Acetylmuramyl-tripeptide amidase, encoded by k141_106_53.
- N-Acetyl-D-glucosamine(anhydrous)N-Acetylmuramyl-tripeptide + H2O -> N-Acetyl-D-glucosamine + 1,6-anhydrous-N-Acetylmuramyl-tripeptide in the cytosol. N-Acetyl-D-glucosamine(anhydrous)N-Acetylmuramyl-tripeptide beta -1,4-N-acetylglucosaminidase, no gene assigned.
- 1,6-anhydrous-N-Acetylmuramyl-tripeptide + H2O -> L-alanine-D-glutamate-meso-2,6-diaminoheptanedioate + 1,6-anhydrous-N-Acetylmuramate in the cytosol. Anhydrous-N-Acetylmuramyl-tripeptide amidase, encoded by k141_106_53.
- Two linked disacharide tripeptide murein units (uncrosslinked, middle of chain) -> 2 N-Acetyl-D-glucosamine(anhydrous)N-Acetylmuramyl-tripeptide in the periplasm. Murein lytic transglycosylase (murein3p3p) (periplasm), encoded by k141_54_1.

Subsystem: Murein Recycling